Pyrimidine metabolism in an organism or community that the file does not name
Subsystem of SRR9220335.asm1 (Gibbons-Lab/2021_microbiome_course_data), a genome-scale metabolic model of an organism or community that the file does not name. It holds 10 reactions and 8 genes.
The model file names no subsystems; reactions are grouped by the subsystem or pathway that their identifiers have in BiGG, VMH, KEGG or MetaCyc, so a group may be only a fragment of its pathway.

reaction | equation | compartment | EC | gene rule | PMID
DCTPD2: DCTP deaminase | CTP + H2O + H+ -> Ammonium + UTP | cytosol | 3.5.4.13 | k141_85_38 | -
NTP7: Nucleoside-triphosphatase (UTP) | H2O + UTP -> H+ + Phosphate + UDP | cytosol | 3.1.3.2, 3.6.1.15, 3.6.1.39, 3.6.1.5 | k141_254_24 | -
RNTR4_2 | Reduced FMN + UTP -> DUTP + FMN C17H19N4O9P + H2O | cytosol | - | k141_61_108 | -
DHPD: Dihydropyrimidinase | 5,6-dihydrouracil + H2O -> N-Carbamoyl-beta-alanine + H+ | cytosol | 3.5.2.2 | k141_78_88 | -
BUPN: Beta-ureidopropionase | N-Carbamoyl-beta-alanine + H2O + 2 H+ -> Beta-Alanine + CO2 + Ammonium | cytosol | 3.5.1.6 | - | -
PYNP1: Pyrimidine-nucleoside phosphorylase (cytosine) | Cytosine + Alpha-D-Ribose 1-phosphate <-> Cytidine + Phosphate | cytosol | 2.4.2.2 | k141_99_94 | -
ITCY: ITP:cytidine 5'-phosphotransferase | Cytidine + ITP -> CMP + H+ + IDP | cytosol | 2.7.1.48 | k141_85_39 | -
PYK5: Pyruvate kinase(5) | H+ + IDP + Phosphoenolpyruvate -> ITP + Pyruvate | cytosol | 2.7.1.40 | k141_169_108 or k141_169_289 | -
URIK3: Uridine kinase (ITP:Uridine) | ITP + Uridine -> H+ + IDP + UMP | cytosol | 2.7.1.48 | k141_85_39 | -
RNTR3_2 | CTP + Reduced FMN -> DCTP + FMN C17H19N4O9P + H2O | cytosol | - | k141_61_108 | -

Genes: k141_85_38, k141_78_88, k141_85_39, k141_254_24, k141_169_108, k141_169_289, k141_99_94, k141_61_108